1018_or_mb1_mdr_rdr_dp_mb2_lib_bz_fix (JorgeAEP/JorgeEspejel_MasterThesis): Tryptophan metabolism
Organism: an organism or community that the file does not name
3 reactions and 7 genes.
The model file names no subsystems; reactions are grouped by the subsystem or pathway that their identifiers have in BiGG, VMH, KEGG or MetaCyc, so a group may be only a fragment of its pathway.

- H2O + Indole 3 acetaldehyde + NAD+ => 2 H+ + Indole 3 acetate + NADH in the cytosol. Aldehyde dehydrogenase (indole-3-acetaldehyde, NAD) (EC 1.2.1.3), encoded by ALHEKM_00187 or ALHEKM_01775 or ALHEKM_04406. Rhea 30867, 30868; KEGG R02678; MetaNetX MNXR95744.
- 2 Oxoadipate + CoA + NAD+ => CO2 + Glutaryl-CoA mitochondria + NADH in the cytosol. ODH2E, encoded by ALHEKM_04065.
- 2-Oxoglutarate + L-Tryptophan <=> L-Glutamate + Indolepyruvate in the cytosol. Tryptophan transaminase (EC 2.6.1.27), encoded by ALHEKM_01736 or ALHEKM_02697 or ALHEKM_06748. Rhea 14093, 14094; KEGG R00684; MetaNetX MNXR104947.

Genes: ALHEKM_00187, ALHEKM_01775, ALHEKM_04406, ALHEKM_04065, ALHEKM_01736, ALHEKM_02697, ALHEKM_06748